fumarateaerobicNH4 (SBRG/MetPath): Murein Biosynthesis
Organism: Escherichia coli str. K-12 substr. MG1655
15 reactions and 10 genes.

1. Murein polymerizing transglycosylase (MPTG)
   2 Undecaprenyl-diphospho-N-acetylmuramoyl-(N-acetylglucosamine)-L-ala-D-glu-meso-2,6-diaminopimeloyl-D-ala-D-ala [cytosol] => 2 H+ [cytosol] + 2 Undecaprenyl diphosphate [cytosol] + Two linked disacharide pentapeptide murein units (uncrosslinked, middle of chain) [periplasm]
   Genes: (mrcA and murJ) or (mrcB and murJ) or (murJ and pbpC)

2. Murein crosslinking transpeptidase 1A:(A2pm->D-ala) (periplasm) (MCTP1App)
   Two linked disacharide pentapeptide murein units (uncrosslinked, middle of chain) => D-Alanine + Two disacharide linked murein units, pentapeptide crosslinked tetrapeptide (A2pm->D-ala) (middle of chain)  (periplasm)
   Genes: ftsI or mrdA or mrcB or mrcA

3. Murein D,D-carboxypeptidase (murein5px4p) (periplasm) (MDDCP1pp), EC 3.4.16.4
   H2O + Two disacharide linked murein units, pentapeptide crosslinked tetrapeptide (A2pm->D-ala) (middle of chain) => D-Alanine + Two disacharide linked murein units, tetrapeptide corsslinked tetrapeptide (A2pm->D-ala) (middle of chain)  (periplasm)
   Genes: dacA or dacB or dacC or dacD

4. Murein L,D-carboxypeptidase (murein5px4p) (periplasm) (MLDCP1App), EC 3.4.17.13
   H2O + Two disacharide linked murein units, pentapeptide crosslinked tetrapeptide (A2pm->D-ala) (middle of chain) => D-Alanyl-D-alanine + Two disacharide linked murein units, tripeptide crosslinked tetrapeptide (A2pm->D-ala) (middle of chain)  (periplasm)

5. Murein crosslinking transpeptidase 1B:(A2pm->A2pm) (periplasm) (MCTP1Bpp)
   Two linked disacharide pentapeptide murein units (uncrosslinked, middle of chain) => D-Alanyl-D-alanine + Two disacharide linked murein units, pentapeptide corsslinked tripeptide (A2pm->A2pm) (middle of chain)  (periplasm)
   Genes: mrcB or mrcA

6. Murein L,D-carboxypeptidase (murein5px3p) (periplasm) (MLDCP3App), EC 3.4.17.13
   H2O + Two disacharide linked murein units, pentapeptide corsslinked tripeptide (A2pm->A2pm) (middle of chain) => D-Alanyl-D-alanine + Two disacharide linked murein units, tripeptide crosslinked tripeptide (A2pm->A2pm) (middle of chain)  (periplasm)

7. Murein D,D-carboxypeptidase (murein5p5p) (periplasm) (MDDCP3pp), EC 3.4.16.4
   H2O + Two linked disacharide pentapeptide murein units (uncrosslinked, middle of chain) => D-Alanine + Two linked disacharide pentapeptide and tetrapeptide murein units (uncrosslinked, middle of chain)  (periplasm)
   Genes: dacA or dacB or dacC or dacD

8. Murein D,D-carboxypeptidase (murein5p4p) (periplasm) (MDDCP4pp), EC 3.4.16.4
   H2O + Two linked disacharide pentapeptide and tetrapeptide murein units (uncrosslinked, middle of chain) => D-Alanine + Two linked disacharide tetrapeptide murein units (uncrosslinked, middle of chain)  (periplasm)
   Genes: dacA or dacB or dacC or dacD

9. Murein L,D-carboxypeptidase (murein4p4p) (periplasm) (MLDCP1Bpp), EC 3.4.17.13
   H2O + Two linked disacharide tetrapeptide murein units (uncrosslinked, middle of chain) => D-Alanine + Two linked disacharide tetrapeptide and tripeptide murein units (uncrosslinked, middle of chain)  (periplasm)

10. Murein L,D-carboxypeptidase (murein4p3p) (periplasm) (MLDCP2Bpp), EC 3.4.17.13
   H2O + Two linked disacharide tetrapeptide and tripeptide murein units (uncrosslinked, middle of chain) => D-Alanine + Two linked disacharide tripeptide murein units (uncrosslinked, middle of chain)  (periplasm)

11. Murein L,D-carboxypeptidase (murein5p5p) (periplasm) (MLDCP2App), EC 3.4.17.13
   H2O + Two linked disacharide pentapeptide murein units (uncrosslinked, middle of chain) => D-Alanyl-D-alanine + Two linked disacharide pentapeptide and tripeptide murein units (uncrosslinked, middle of chain)  (periplasm)

12. Murein D,D-carboxypeptidase (murein5p3p) (periplasm) (MDDCP5pp), EC 3.4.16.4
   H2O + Two linked disacharide pentapeptide and tripeptide murein units (uncrosslinked, middle of chain) => D-Alanine + Two linked disacharide tetrapeptide and tripeptide murein units (uncrosslinked, middle of chain)  (periplasm)
   Genes: dacA or dacB or dacC or dacD

13. Murein polymerizing transglycosylase 2 (three linked units) (MPTG2)
   Undecaprenyl-diphospho-N-acetylmuramoyl-(N-acetylglucosamine)-L-ala-D-glu-meso-2,6-diaminopimeloyl-D-ala-D-ala [cytosol] + Two linked disacharide pentapeptide murein units (uncrosslinked, middle of chain) [periplasm] => H+ [cytosol] + Undecaprenyl diphosphate [cytosol] + Three linked disacharide pentapeptide murein units (uncrosslinked, middle of chain) [periplasm]
   Genes: (mrcA and murJ) or (mrcB and murJ) or (murJ and pbpC)

14. Murein crosslinking transpeptidase 1A:(A2pm->D-ala) (periplasm) (MCTP2App)
   Three linked disacharide pentapeptide murein units (uncrosslinked, middle of chain) => 2 D-Alanine + Three disacharide linked murein units (pentapeptide crosslinked tetrapeptide (A2pm->D-ala) tetrapeptide corsslinked tetrapeptide (A2pm->D-ala)) (middle of chain)  (periplasm)
   Genes: ftsI or mrdA or mrcA or mrcB

15. Murein D,D-carboxypeptidase (murein5px4px4p) (periplasm) (MDDCP2pp), EC 3.4.16.4
   H2O + Three disacharide linked murein units (pentapeptide crosslinked tetrapeptide (A2pm->D-ala) tetrapeptide corsslinked tetrapeptide (A2pm->D-ala)) (middle of chain) => D-Alanine + Three disacharide linked murein units (tetrapeptide crosslinked tetrapeptide (A2pm->D-ala) & tetrapeptide corsslinked tetrapeptide (A2pm->D-ala)) (middle of chain)  (periplasm)
   Genes: dacA or dacB or dacC or dacD